# Lysine degradation - Wolbachia endosymbiont of Dirofilaria (Dirofilaria) immitis
KEGG pathway wef00310
Organism: Wolbachia endosymbiont of Dirofilaria (Dirofilaria) immitis (Prokaryotes > Bacteria > Alphaproteobacteria > Wolbachia)
Derived from the reference map by orthology, which does not show that the pathway is active here.
Class: Metabolism > Amino acid metabolism

Reactions:
- [Dihydrolipoyllysine-residue succinyltransferase] S-glutaryldihydrolipoyllysine => Glutaryl-CoA. Glutaryl-CoA + Enzyme N6-(dihydrolipoyl)lysine <=> CoA + [Dihydrolipoyllysine-residue succinyltransferase] S-glutaryldihydrolipoyllysine (R02571, EC 2.3.1.61). Catalysed by 2-oxoglutarate dehydrogenase E2 component (dihydrolipoamide succinyltransferase): odhB (GOY12_03080).
- Enzyme N6-(dihydrolipoyl)lysine => Enzyme N6-(lipoyl)lysine. Enzyme N6-(dihydrolipoyl)lysine + NAD+ <=> Enzyme N6-(lipoyl)lysine + NADH + H+ (R07618, EC 1.8.1.4). Catalysed by dihydrolipoyl dehydrogenase: lpdA (GOY12_00925), lpdA (GOY12_02155).
